Fatty acid biosynthesis in Chlamydia trachomatis serovar E (strain E/11023)
Subsystem of Path2Models BMID000000142764, a genome-scale metabolic model of Chlamydia trachomatis serovar E (strain E/11023). It holds 43 reactions and 11 genes.
The model assigns no subsystems; reactions are grouped by the KEGG pathway of their KEGG reaction, so a group may be only a fragment of its pathway. Arrows are two-way because the pipeline did not curate directions.

- H(+) + NADH(2-) + (2E)-Octadecenoyl-[acp] <-> Octadecanoyl-[acyl-carrier protein] + NAD(+) in the intracellular. R07765 (EC 1.3.1.93), encoded by E11023_00540.
- H(+) + NADH(2-) + trans-Hexadec-2-enoyl-[acp] <-> NAD(+) + palmitoyl-[acyl-carrier protein] in the intracellular. Hexadecanoyl-[acyl-carrier protein]:malonyl-CoA C-acyltransferase(decarboxylating, oxoacyl- and enoyl-reducing) (EC 1.3.1.9, 2.3.1.86), encoded by E11023_00540.
- CO(2) + 3-Oxostearoyl-[acp] + holo-[acyl-carrier protein] <-> carboxyacetyl-[acyl-carrier protein] + palmitoyl-[acyl-carrier protein] in the intracellular. R07762 (EC 2.3.1.179, 2.3.1.199, 2.3.1.41), encoded by E11023_04070.
- H(+) + trans-Hexadec-2-enoyl-[acp] + NADPH <-> NADP(+) + palmitoyl-[acyl-carrier protein] in the intracellular. Hexadecanoyl-[acyl-carrier protein:malonyl-CoA C-acyltransferase(decarboxylating, oxoacyl- and enoyl-reducing and thioester-hydrolysing) (EC 1.3.1.10, 2.3.1.85), encoded by E11023_00540.
- H(+) + 3-Oxostearoyl-[acp] + NADPH <-> 3-Hydroxyoctadecanoyl-[acp] + NADP(+) in the intracellular. R07763 (EC 1.1.1.100), encoded by E11023_01220.
- H2O + (2E)-Octadecenoyl-[acp] <-> 3-Hydroxyoctadecanoyl-[acp] in the intracellular. R07764 (EC 4.2.1.134), encoded by E11023_02800.
- H(+) + 3-oxopalmitoyl-[acyl-carrier protein] + NADPH <-> (3R)-3-Hydroxypalmitoyl-[acyl-carrier protein] + NADP(+) in the intracellular. (3R)-3-Hydroxypalmitoyl-[acyl-carrier-protein]:NADP+ oxidoreductase (EC 1.1.1.100, 2.3.1.85, 2.3.1.86), encoded by E11023_01220.
- H2O + trans-Hexadec-2-enoyl-[acp] <-> (3R)-3-Hydroxypalmitoyl-[acyl-carrier protein] in the intracellular. (3R)-3-Hydroxypalmitoyl-[acyl-carrier-protein] hydro-lyase (EC 2.3.1.85, 2.3.1.86, 4.2.1.59, 4.2.1.61), encoded by E11023_02800.
- H(+) + 3-Oxotetradecanoyl-[acp] + NADPH <-> (3R)-3-Hydroxytetradecanoyl-[acyl-carrier protein] + NADP(+) in the intracellular. (3R)-3-Hydroxytetradecanoyl-[acyl-carrier-protein]:NADP+ oxidoreductase (EC 1.1.1.100, 2.3.1.85, 2.3.1.86), encoded by E11023_01220.
- H2O + trans-Tetradec-2-enoyl-[acp] <-> (3R)-3-Hydroxytetradecanoyl-[acyl-carrier protein] in the intracellular. (3R)-3-Hydroxypalmitoyl-[acyl-carrier-protein] hydro-lyase (EC 2.3.1.85, 2.3.1.86, 4.2.1.59, 4.2.1.61), encoded by E11023_02800.
- H(+) + 3-Oxododecanoyl-[acp] + NADPH <-> (R)-3-Hydroxydodecanoyl-[acp] + NADP(+) in the intracellular. (3R)-3-Hydroxydodecanoyl-[acyl-carrier-protein]:NADP+ oxidoreductase (EC 1.1.1.100, 2.3.1.85, 2.3.1.86), encoded by E11023_01220.
- H2O + trans-Dodec-2-enoyl-[acp] <-> (R)-3-Hydroxydodecanoyl-[acp] in the intracellular. (3R)-3-Hydroxybutanoyl-[acyl-carrier-protein] hydro-lyase (EC 2.3.1.85, 2.3.1.86, 4.2.1.58, 4.2.1.59, 4.2.1.60, 4.2.1.61), encoded by E11023_02800.
- H(+) + 3-Oxodecanoyl-[acp] + NADPH <-> (3R)-3-Hydroxydecanoyl-[acyl-carrier protein] + NADP(+) in the intracellular. (3R)-3-Hydroxydecanoyl-[acyl-carrier-protein]:NADP+ oxidoreductase (EC 1.1.1.100, 2.3.1.85, 2.3.1.86), encoded by E11023_01220.
- H2O + trans-Dec-2-enoyl-[acp] <-> (3R)-3-Hydroxydecanoyl-[acyl-carrier protein] in the intracellular. (3R)-3-Hydroxybutanoyl-[acyl-carrier-protein] hydro-lyase (EC 2.3.1.85, 2.3.1.86, 4.2.1.58, 4.2.1.59, 4.2.1.60, 4.2.1.61), encoded by E11023_02800.
- H(+) + 3-Oxooctanoyl-[acp] + NADPH <-> (3R)-3-Hydroxyoctanoyl-[acyl-carrier protein] + NADP(+) in the intracellular. (3R)-3-Hydroxyoctanoyl-[acyl-carrier-protein]:NADP+ oxidoreductase (EC 1.1.1.100, 2.3.1.85, 2.3.1.86), encoded by E11023_01220.
- H2O + trans-Oct-2-enoyl-[acp] <-> (3R)-3-Hydroxyoctanoyl-[acyl-carrier protein] in the intracellular. (3R)-3-Hydroxybutanoyl-[acyl-carrier-protein] hydro-lyase (EC 2.3.1.85, 2.3.1.86, 4.2.1.58, 4.2.1.59, 4.2.1.61), encoded by E11023_02800.
- H(+) + 3-Oxohexanoyl-[acp] + NADPH <-> (R)-3-Hydroxyhexanoyl-[acp] + NADP(+) in the intracellular. (3R)-3-Hydroxyhexanoyl-[acyl-carrier-protein]:NADP+ oxidoreductase (EC 1.1.1.100, 2.3.1.85, 2.3.1.86), encoded by E11023_01220.
- H2O + trans-Hex-2-enoyl-[acp] <-> (R)-3-Hydroxyhexanoyl-[acp] in the intracellular. (3R)-3-Hydroxybutanoyl-[acyl-carrier-protein] hydro-lyase (EC 2.3.1.85, 2.3.1.86, 4.2.1.58, 4.2.1.59), encoded by E11023_02800.
- H(+) + acetoacetyl-[acyl-carrier protein] + NADPH <-> NADP(+) + (3R)-3-Hydroxybutanoyl-[acyl-carrier protein] in the intracellular. (3R)-3-Hydroxybutanoyl-[acyl-carrier protein]:NADP+ oxidoreductase (EC 1.1.1.100, 2.3.1.85, 2.3.1.86), encoded by E11023_01220.
- H2O + But-2-enoyl-[acyl-carrier protein] <-> (3R)-3-Hydroxybutanoyl-[acyl-carrier protein] in the intracellular. (3R)-3-Hydroxybutanoyl-[acyl-carrier-protein] hydro-lyase (EC 4.2.1.58, 4.2.1.59), encoded by E11023_02800.
- H(+) + trans-Tetradec-2-enoyl-[acp] + NADPH <-> NADP(+) + myristoyl-[acyl-carrier protein] in the intracellular. Tetradecanoyl-[acyl-carrier protein]:malonyl-CoA C-acyltransferase(decarboxylating, oxoacyl- and enoyl-reducing and thioester-hydrolysing) (EC 1.3.1.10, 2.3.1.85), encoded by E11023_00540.
- CO(2) + 3-oxopalmitoyl-[acyl-carrier protein] + holo-[acyl-carrier protein] <-> carboxyacetyl-[acyl-carrier protein] + myristoyl-[acyl-carrier protein] in the intracellular. Tetradecanoyl-[acyl-carrier protein]:malonyl-[acyl-carrier-protein] C-acyltransferase (decarboxylating) (EC 2.3.1.179, 2.3.1.180, 2.3.1.41, 2.3.1.85, 2.3.1.86), encoded by E11023_04070.
- acetyl-[acyl-carrier protein] + carboxyacetyl-[acyl-carrier protein] <-> acetoacetyl-[acyl-carrier protein] + CO(2) + holo-[acyl-carrier protein] in the intracellular. Acyl-[acyl-carrier-protein]:malonyl-[acyl-carrier-protein] C-acyltransferase (decarboxylating) (EC 2.3.1.179, 2.3.1.180, 2.3.1.41, 2.3.1.85, 2.3.1.86), encoded by E11023_01230 or E11023_04070.
- CoA + acetyl-[acyl-carrier protein] <-> acetyl-CoA(4-) + holo-[acyl-carrier protein] in the intracellular. acetyl-CoA:[acyl-carrier-protein] S-acetyltransferase (EC 2.3.1.179, 2.3.1.180, 2.3.1.38, 2.3.1.41, 2.3.1.85, 2.3.1.86), encoded by E11023_01230 or MetaCyc_GJU4_863_MONOMER.
- CO(2) + 3-Oxotetradecanoyl-[acp] + holo-[acyl-carrier protein] <-> carboxyacetyl-[acyl-carrier protein] + a dodecanoyl-[acp] in the intracellular. dodecanoyl-[acyl-carrier-protein]:malonyl-[acyl-carrier-protein] C-acyltransferase (decarboxylating) (EC 2.3.1.179, 2.3.1.180, 2.3.1.41, 2.3.1.85, 2.3.1.86), encoded by E11023_04070.
- H(+) + NADH(2-) + trans-Dodec-2-enoyl-[acp] <-> a dodecanoyl-[acp] + NAD(+) in the intracellular. Dodecanoyl-[acyl-carrier protein]:malonyl-CoA C-acyltransferase(decarboxylating, oxoacyl- and enoyl-reducing) (EC 1.3.1.9, 2.3.1.86), encoded by E11023_00540.
- H(+) + trans-Dodec-2-enoyl-[acp] + NADPH <-> NADP(+) + a dodecanoyl-[acp] in the intracellular. Dodecanoyl-[acyl-carrier protein]: malonyl-CoA C-acyltransferase(decarboxylating, oxoacyl- and enoyl-reducing and thioester-hydrolysing) (EC 1.3.1.10, 2.3.1.85), encoded by E11023_00540.
- H2O + a dodecanoyl-[acp] <-> H(+) + laurate + holo-[acyl-carrier protein] in the intracellular. Dodecanoyl-[acyl-carrier-protein] hydrolase (EC 3.1.2.14, 3.1.2.21), no gene assigned.
- CO(2) + 3-Oxododecanoyl-[acp] + holo-[acyl-carrier protein] <-> decanoyl-[acyl-carrier protein] + carboxyacetyl-[acyl-carrier protein] in the intracellular. Decanoyl-[acyl-carrier protein]:malonyl-[acyl-carrier-protein] C-acyltransferase (decarboxylating) (EC 2.3.1.179, 2.3.1.180, 2.3.1.41, 2.3.1.85, 2.3.1.86), encoded by E11023_04070.
- H(+) + NADH(2-) + trans-Dec-2-enoyl-[acp] <-> decanoyl-[acyl-carrier protein] + NAD(+) in the intracellular. Decanoyl-[acyl-carrier protein]:malonyl-CoA C-acyltransferase(decarboxylating, oxoacyl- and enoyl-reducing) (EC 1.3.1.9, 2.3.1.86), encoded by E11023_00540.
- H(+) + trans-Dec-2-enoyl-[acp] + NADPH <-> decanoyl-[acyl-carrier protein] + NADP(+) in the intracellular. Decanoyl-[acyl-carrier protein]:malonyl-CoA C-acyltransferase(decarboxylating, oxoacyl- and enoyl-reducing and thioester-hydrolysing) (EC 1.3.1.10, 2.3.1.85), encoded by E11023_00540.
- H(+) + trans-Oct-2-enoyl-[acp] + NADPH <-> NADP(+) + octanoyl-[acyl-carrier protein] in the intracellular. Octanoyl-[acyl-carrier protein]:malonyl-CoA C-acyltransferase(decarboxylating, oxoacyl- and enoyl-reducing and thioester-hydrolysing) (EC 1.3.1.10, 2.3.1.85), encoded by E11023_00540.
- H(+) + trans-Hex-2-enoyl-[acp] + NADPH <-> Hexanoyl-[acp] + NADP(+) in the intracellular. Hexanoyl-[acyl-carrier protein]:oxoacyl- and enoyl-reducing and thioester-hydrolysing) (EC 1.3.1.10, 2.3.1.85), encoded by E11023_00540.
- CO(2) + 3-Oxooctanoyl-[acp] + holo-[acyl-carrier protein] <-> carboxyacetyl-[acyl-carrier protein] + Hexanoyl-[acp] in the intracellular. hexanoyl-[acyl-carrier protein]:malonyl-[acyl-carrier-protein] C-acyltransferase (decarboxylating) (EC 2.3.1.179, 2.3.1.180, 2.3.1.41, 2.3.1.85, 2.3.1.86), encoded by E11023_04070.
- H(+) + NADH(2-) + trans-Hex-2-enoyl-[acp] <-> Hexanoyl-[acp] + NAD(+) in the intracellular. Hexanoyl-[acyl-carrier protein]:malonyl-CoA C-acyltransferase(decarboxylating, oxoacyl- and enoyl-reducing) (EC 1.3.1.9, 2.3.1.86), encoded by E11023_00540.
- H(+) + NADH(2-) + trans-Tetradec-2-enoyl-[acp] <-> myristoyl-[acyl-carrier protein] + NAD(+) in the intracellular. Tetradecanoyl-[acyl-carrier protein]:malonyl-CoA C-acyltransferase(decarboxylating, oxoacyl- and enoyl-reducing) (EC 1.3.1.9, 2.3.1.86), encoded by E11023_00540.
- H(+) + NADH(2-) + trans-Oct-2-enoyl-[acp] <-> NAD(+) + octanoyl-[acyl-carrier protein] in the intracellular. Octanoyl-[acyl-carrier protein]:malonyl-CoA C-acyltransferase(decarboxylating, oxoacyl- and enoyl-reducing) (EC 1.3.1.9, 2.3.1.86), encoded by E11023_00540.
- H(+) + NADH(2-) + But-2-enoyl-[acyl-carrier protein] <-> Butyryl-[acp] + NAD(+) in the intracellular. Butyryl-[acyl-carrier protein]:malonyl-CoA C-acyltransferase(decarboxylating, oxoacyl- and enoyl-reducing) (EC 1.3.1.9, 2.3.1.86), encoded by E11023_00540.
- CO(2) + 3-Oxohexanoyl-[acp] + holo-[acyl-carrier protein] <-> carboxyacetyl-[acyl-carrier protein] + Butyryl-[acp] in the intracellular. butyryl-[acyl-carrier protein]:malonyl-[acyl-carrier-protein] C-acyltransferase (decarboxylating) (EC 2.3.1.179, 2.3.1.180, 2.3.1.41, 2.3.1.85, 2.3.1.86), encoded by E11023_04070.
- H(+) + But-2-enoyl-[acyl-carrier protein] + NADPH <-> Butyryl-[acp] + NADP(+) in the intracellular. Butyryl-[acyl-carrier protein]:malonyl-CoA C-acyltransferase(decarboxylating, oxoacyl- and enoyl-reducing and thioester-hydrolysing) (EC 1.3.1.10), encoded by E11023_00540.
- CO(2) + 3-Oxodecanoyl-[acp] + holo-[acyl-carrier protein] <-> carboxyacetyl-[acyl-carrier protein] + octanoyl-[acyl-carrier protein] in the intracellular. Octanoyl-[acyl-carrier protein]:malonyl-[acyl-carrier-protein] C-acyltransferase (decarboxylating) (EC 2.3.1.179, 2.3.1.180, 2.3.1.41, 2.3.1.85, 2.3.1.86), encoded by E11023_04070.
- CoA + carboxyacetyl-[acyl-carrier protein] <-> malonyl-CoA(5-) + holo-[acyl-carrier protein] in the intracellular. Malonyl-CoA:[acyl-carrier-protein] S-malonyltransferase (EC 2.3.1.0, 2.3.1.39, 2.3.1.85, 2.3.1.86), encoded by E11023_01225.
- H(+) + malonyl-CoA(5-) + ADP + phosphate <-> acetyl-CoA(4-) + ATP + bicarbonate in the intracellular. Acetyl-CoA:carbon-dioxide ligase (ADP-forming) (EC 6.4.1.2), encoded by E11023_00640 or E11023_00645 or E11023_01370 or E11023_01515.